Lactobacillus plantarum strain Nizo2264 (Tjmoutinho/Lactobacillus): Exchange and demand reactions
Organism: Lactiplantibacillus plantarum
99 reactions.

Boundary reactions, extracellular, both ways: H+; L-methionine R-oxide; Pb; Glycine; L-alanylglycine; ala-L-Thr-L; ala-L-glu-L; Salicin; Cd2+; GLUM; D-Fructose; Glycerol-3-phosphate; H2O; L-Glutamate; Na+; Cu2+; D-Mannitol; Cys-Gly; GLCN; NH3; Fe2+; Maltose; Glycerol; Gly-Met; Phosphate; L-Methionine; Choline sulfate; Zn2+; Choline; ala-L-asp-L; Sucrose; Dulcose; Gly-Phe; D-Serine; L-Serine; Xylose; Ferrichrome; D-Methionine; N-Acetyl-D-glucosamine; Butyro-betaine; Gly-Cys; Ursin; XAN; Gly-Gln; Allantoin; Riboflavin; Sorbitol; D-Alanine; Cytosine; Mg; L-Malate; D-Mannose; Thiamin; L-Lactate; L-Lysine; BET; Gly-Tyr; fe3; Mn2+; Co2+; ARSENOBETAINE; L-Methionine S-oxide; 2-Oxoglutarate; Hg2+; Ala-Leu; gly-asp-L; D-Glucose; TRHL; D-Ribose; HYXN; crotonobetaine; gly-pro-L; Gly-Leu; BIOT; O2; gly-glu-L; Ala-Gln; Uracil; L-Glutamine; met-L-ala-L; gly-asn-L; K+; Ala-His; CELB; CO2; Folate; Lanosterol; Spermidine; L-Isoleucine; Sulfate; PAN; Ca2+; Menaquinone 7; Heme; Nicotinamide ribonucleotide; ocdca; L-Valine; Cl-.
Boundary reactions, cytosol, both ways: Biomass.